One subsystem of 1196186.3 (emmamglass/PATHGENN), a genome-scale metabolic model of Listeria monocytogenes serotype 1/2a str. 08-7669: 74 reactions and 89 genes.
The model file names no subsystems; reactions are grouped by the subsystem or pathway that their identifiers have in BiGG, VMH, KEGG or MetaCyc, so a group may be only a fragment of its pathway.
Gene identifiers with a prefix, such as pbut:DTO10_09525, appear to be sequence matches in KEGG and can belong to other species.

- AMP + H2O -> Adenosine + Phosphate in the cytosol. 5'-Nucleotidase (EC 3.1.3.5), encoded by pbut:DTO10_09525 or lmr:LMR479A_0138 or bih:BIP78_1623 or pdh:B9T62_01610.
- Phosphate + Adenosine <-> Adenine + Ribose 1-phosphate in the cytosol. Purine Nucleoside Phosphorylase (EC 2.4.2.1), encoded by lmo:lmo1953 or lmo:lmo1856.
- PRPP + Adenine -> PPi + AMP + H+ in the cytosol. ADENPRIBOSYLTRAN-RXN (EC 2.4.2.7, 2.4.2.8), encoded by syf:Synpcc7942_2454 or lmo:lmo1524.
- Adenine + deoxyribose-1-phosphate -> Phosphate + Deoxyadenosine in the cytosol. Deoxyadenosine:orthophosphate ribosyltransferase (EC 2.4.2.1), encoded by lmo:lmo1953 or lmo:lmo1856.
- Deoxyadenosine + ATP <-> dAMP + ADP + H+ in the cytosol. ATP:deoxyadenosine 5'-phosphotransferase (EC 2.7.1.76), encoded by ldl:LBU_1779.
- H2O + dAMP -> Phosphate + Deoxyadenosine in the cytosol. 2'-Deoxyadenosine 5'-monophosphate phosphohydrolase (EC 3.1.3.5), encoded by pbut:DTO10_09525 or prq:CYG50_02685 or lmr:LMR479A_0138 or bih:BIP78_1623 or pdh:B9T62_01610.
- ATP + H+ + dAMP <-> ADP + dADP in the cytosol. Atp:Damp Phosphotransferase (EC 2.7.4.11, 2.7.4.3), encoded by lmo:lmo2611.
- dADP + Phosphoenolpyruvate + H+ <-> dATP + Pyruvate in the cytosol. dATP:pyruvate 2-O-phosphotransferase (EC 2.7.1.40), encoded by lmo:lmo1570.
- GDP + Phosphoenolpyruvate + H+ <-> Pyruvate + GTP in the cytosol. GTP:pyruvate 2-O-phosphotransferase (EC 2.7.1.40), encoded by lmo:lmo1570.
- dGDP + Phosphoenolpyruvate + H+ <-> dGTP + Pyruvate in the cytosol. dATP:pyruvate O2-phosphotransferase (EC 2.7.1.40), encoded by lmo:lmo1570.
- H2O + dGTP -> PPi + 2 H+ + dGMP in the cytosol. 2'-Deoxyguanosine 5'-triphosphate diphosphohydrolase (EC 3.6.1.-, 3.6.1.19), encoded by ntr:B0W44_04475 or lmn:LM5578_1312 or gct:GC56T3_0826.
- dGMP + H2O -> Deoxyguanosine + Phosphate in the cytosol. 2'-Deoxyguanosine 5'-monophosphate phosphohydrolase (EC 3.1.3.5), encoded by pbut:DTO10_09525 or prq:CYG50_02685 or lmr:LMR479A_0138 or bih:BIP78_1623 or pdh:B9T62_01610.
- H2O + dGTP <-> Deoxyguanosine + H+ + Triphosphate in the cytosol. dGTP triphosphohydrolase (EC 3.1.5.1), encoded by lmo:lmo2657.
- ATP + H+ + dGMP <-> ADP + dGDP in the cytosol. Dgmp Phosphotransferase (EC 2.7.4.12, 2.7.4.8), encoded by lmn:LM5578_2029.
- ATP + dGDP <-> ADP + dGTP in the cytosol. Dgdp Phosphotransferase (EC 2.7.4.6), encoded by lmo:lmo1929.
- GDP + trdrd <-> H2O + dGDP + trdox in the cytosol. 2'-Deoxyguanosine 5'-diphosphate:oxidized-thioredoxin (EC 1.17.4.1), encoded by lmo:lmo2155 or naa:Nps_03390 or lmo:lmo2154.
- ADP + trdrd <-> H2O + dADP + trdox in the cytosol. 2'-Deoxyadenosine 5'-diphosphate:oxidized-thioredoxin (EC 1.17.4.1), encoded by lmo:lmo2155 or naa:Nps_03390 or lmo:lmo2154.
- ATP + dADP <-> ADP + dATP in the cytosol. Dadp Phosphotransferase (EC 2.7.4.6), encoded by lmo:lmo1929.
- H2O + H+ + Adenine <-> NH3 + HYXN in the cytosol. Adenine aminohydrolase (EC 3.5.4.2), encoded by lmn:LM5578_1942.
- HYXN + Ribose 1-phosphate -> Phosphate + Inosine in the cytosol. Inosine:Phosphate Alpha-D-Ribosyltransferase (EC 2.4.2.1, 2.4.2.15), encoded by lmo:lmo1953 or lmo:lmo1856.
- IMP + H2O <-> Inosine + Phosphate in the cytosol. 5'-AMP nucleotidase (EC 3.1.3.5, 3.1.3.99), encoded by pbut:DTO10_09525 or lmr:LMR479A_0138 or bih:BIP78_1623 or pdh:B9T62_01610.
- HYXN + deoxyribose-1-phosphate -> Deoxyinosine + Phosphate in the cytosol. Deoxyinosine:orthophosphate ribosyltransferase (EC 2.4.2.1, 2.4.2.4), encoded by lmo:lmo1953 or lmo:lmo1856.
- PRPP + HYXN -> PPi + H+ + IMP in the cytosol. Hypoxanthine Phosphoribosyltransferase (EC 2.4.2.8), encoded by lmo:lmo0219.
- GTP + L-Aspartate + IMP -> GDP + Adenylosuccinate + Phosphate + 2 H+ in the cytosol. ADENYLOSUCCINATE-SYNTHASE-RXN (EC 6.3.4.4), encoded by lmo:lmo0055.
- Adenylosuccinate <-> AMP + Fumarate in the cytosol. 6-N-(1,2-dicarboxyethyl)AMP AMP-lyase (EC 4.3.2.2), encoded by lmn:LM5578_1973.
- SAICAR <-> Fumarate + AICAR in the cytosol. 6-N-(1,2-Dicarboxyethyl)Amp Amp-Lyase (EC 4.3.2.2), encoded by lmn:LM5578_1973.
- 10-Formyltetrahydrofolate + AICAR <-> FAICAR + Tetrahydrofolate in the cytosol. 10-Formyltetrahydrofolate:5'-phosphoribosyl-5-amino-4- (EC 2.1.2.3), encoded by lmo:lmo1765.
- 10-Formyltetrahydrofolate + GAR <-> H+ + Tetrahydrofolate + N-Formyl-GAR in the cytosol. Phosphoribosylglycinamide Formyltransferase (EC 2.1.2.2), encoded by lmo:lmo1766.
- L-Glutamine + N-Formyl-GAR + H2O + ATP -> Phosphate + L-Glutamate + 5'-Phosphoribosylformylglycinamidine + ADP + H+ in the cytosol. Phosphoribosylformylglycinamidine Synthase (EC 6.3.5.3), encoded by hco:LOKO_01542 or taci:TDSAC_1210 or tnr:Thena_1233.
- ATP + 5'-Phosphoribosylformylglycinamidine <-> ADP + Phosphate + H+ + AIR in the cytosol. Phosphoribosylformylglycinamidine Cyclo-Ligase (EC 6.3.3.1), encoded by lmn:LM5578_1967 or clt:CM240_2724 or ruk:A4V00_16220.
- AIR + ATP + H2CO3 -> 5-phosphoribosyl-5-carboxyaminoimidazole + ADP + Phosphate + 2 H+ in the cytosol. 5-Amino-1-(5-Phospho-D-Ribosyl)Imidazole:Carbon-Dioxide Ligase (Adp-Forming) (EC 6.3.4.18), encoded by lmo:lmo1774.
- FAICAR -> H2O + IMP in the cytosol. IMP 1,2-hydrolase (decyclizing) (EC 2.1.2.3, 3.5.4.10), encoded by lmo:lmo1765.
- H2O + NAD + IMP <-> NADH + H+ + XMP in the cytosol. IMP dehydrogenase (EC 1.1.1.205), encoded by halp:DOS48_04445 or lmo:lmo2758 or lmo:lmo0132 or mif:Metin_1180.
- XMP + H2O -> Xanthosine + Phosphate in the cytosol. Xanthosine 5'-Phosphate Phosphohydrolase (EC 3.1.3.5), encoded by pbut:DTO10_09525 or lmr:LMR479A_0138 or bih:BIP78_1623 or pdh:B9T62_01610.
- ATP + NH3 + XMP -> PPi + AMP + 3 H+ + GMP in the cytosol. Gmp Synthetase (EC 6.3.4.1, 6.3.5.2), encoded by lmn:LM5578_1179 or lpp:lpp2859.
- GMP + H2O <-> Guanosine + Phosphate in the cytosol. 5'-AMP nucleotidase (EC 3.1.3.5), encoded by pbut:DTO10_09525 or lmr:LMR479A_0138 or bih:BIP78_1623 or pdh:B9T62_01610.
- ATP + H+ + GMP <-> ADP + GDP in the cytosol. Guanylate Kinase (EC 2.7.4.8), encoded by lmn:LM5578_2029.
- H2O + ATP + L-Glutamine + XMP -> PPi + AMP + L-Glutamate + 3 H+ + GMP in the cytosol. GMP synthase (EC 6.3.5.2), encoded by lmn:LM5578_1179 or lpp:lpp2859.
- XAN + Ribose 1-phosphate -> Phosphate + Xanthosine in the cytosol. Xanthosine:Orthophosphate Ribosyltransferase (EC 2.4.2.-, 2.4.2.1), encoded by lmo:lmo1953 or lmo:lmo1856.
- Guanine + Ribose 1-phosphate -> Phosphate + Guanosine in the cytosol. Purine Nucleoside Phosphorylase (EC 2.4.2.1, 2.4.2.15), encoded by lmo:lmo1953 or lmo:lmo1856.
- APS + PPi -> Sulfate + ATP in the cytosol. Sulfate Adenylyltransferase (EC 2.7.7.4), encoded by fer:FNB15_04195 or pmob:HG718_01310 or dvn:HQ394_03370 or nio:NITINOP_1277 or rpe:RPE_1761 or bsk:BCA52141_I1379.
- ATP + APS <-> 3-phosphoadenylylsulfate + ADP + H+ in the cytosol. Adenylylsulfate Kinase (EC 2.7.1.25), encoded by fer:FNB15_04195 or pmob:HG718_01310 or dvn:HQ394_03370 or nio:NITINOP_1277 or rpe:RPE_1761 or bsk:BCA52141_I1379.
- H2O + ATP -> ADP + Phosphate + H+ in the cytosol. 3.6.4.9-RXN (EC 3.6.1.15, 3.6.1.3, 3.6.1.5), encoded by cmq:B840_02390 or saf:SULAZ_1426 or gps:C427_1952 or aaxa:NCTC10138_00241 or mmet:MCMEM_1083 or lmn:LM5578_2055 or aft:BBF96_01750 or crn:CAR_c19150.
- ATP -> cAMP + PPi + H+ in the cytosol. Adenylate Cyclase, Nucleus (EC 4.6.1.1), encoded by cap:CLDAP_05270 or mmic:RN08_1798 or ter:Tery_3412 or mlg:CWB41_11695 or bof:FQV39_14950 or puv:PUV_17270 or arp:NIES39_E02730 or aba:Acid345_2395 or lfs:HFV01_24045 or teh:GKE56_07695 or apm:HIMB5_00008340.
- H2O + cAMP -> AMP + H+ in the cytosol. Adenosine 3',5'-Phosphate 5'-Nucleotidohydrolase, Nucleus (EC 3.1.4.17, 3.1.4.53), encoded by ccoh:SAMEA4530647_0482 or halg:HUG10_17610 or mmil:sm9_0626 or fsy:FsymDg_3445 or nic:DSQ20_08145.
- GTP -> cGMP + PPi + H+ in the cytosol. Guanylate Cyclase, Nucleus (EC 4.6.1.1, 4.6.1.2), encoded by cap:CLDAP_05270 or mmic:RN08_1798 or ter:Tery_3412 or mlg:CWB41_11695 or bof:FQV39_14950 or puv:PUV_17270 or arp:NIES39_E02730 or aba:Acid345_2395 or lfs:HFV01_24045 or teh:GKE56_07695 or apm:HIMB5_00008340.
- Urate + NADH + O2 + H+ -> 5-Hydroxyisourate + H2O + NAD in the cytosol. Urate,Nadh:Oxygen Oxidoreductase (5-Hydroxyisourate Forming) (EC 1.14.13.113), encoded by kgy:EHF36_08190.
- ATP + GTP <-> Guanosine 5'-triphosphate,3'-diphosphate + AMP + 2 H+ in the cytosol. Gtp Diphosphokinase (EC 2.7.6.5), encoded by lmo:lmo0967 or lmo:lmo1523 or lmn:LM5578_0881.
- H2O + Guanosine 5'-triphosphate,3'-diphosphate -> Phosphate + H+ + Guanosine 3',5'-bis(diphosphate) in the cytosol. Guanosine-5'-Triphosphate,3'-Diphosphate Pyrophosphatase (EC 3.6.1.11, 3.6.1.40), encoded by tav:G4V39_10830.
- Guanosine 3',5'-bis(diphosphate) + H2O -> PPi + GDP in the cytosol. Guanosine-3',5'-bis(diphosphate) 3'-pyrophosphohydrolase (EC 3.1.7.2), encoded by lmo:lmo1523 or bmd:BMD_2402.
- XAN + PRPP -> PPi + H+ + XMP in the cytosol. Xmp:Pyrophosphate Phosphoribosyltransferase (EC 2.4.2.22, 2.4.2.8), encoded by lmn:LM5578_2086 or esg:EsVE80_15250 or lmo:lmo0219.
- PRPP + Guanine -> PPi + H+ + GMP in the cytosol. Diphosphate 5-Phospho-Alpha-D-Ribosyltransferase (EC 2.4.2.22, 2.4.2.7, 2.4.2.8), encoded by lmn:LM5578_2086 or syf:Synpcc7942_2454 or esg:EsVE80_15250 or lmo:lmo1524 or lmo:lmo0219.
- 5-Amino-4-imidazolecarboxyamide + PRPP -> AICAR + PPi + H+ in the cytosol. 1-(5'-Phosphoribosyl)-5-Amino-4-Imidazolecarboxamide:Pyrophosphate Phosphoribosyltransferase (EC 2.4.2.7), encoded by syf:Synpcc7942_2454 or lmo:lmo1524.
- 5'-Phosphoribosyl-4-carboxy-5-aminoimidazole -> H+ + 5-phosphoribosyl-5-carboxyaminoimidazole in the cytosol. 5-carboxyamino-1-(5-phospho-D-ribosyl)imidazole carboxymutase (EC 5.4.99.18), encoded by lmo:lmo1775.
- H2O + L-Glutamine + PRPP -> 5-Phosphoribosylamine + PPi + L-Glutamate + H+ in the cytosol. Glutamine Ribosylpyrophosphate 5-Phosphate Amidotransferase (EC 2.4.2.14), encoded by lmn:LM5578_1968.
- ATP + Glycine + 5-Phosphoribosylamine -> GAR + ADP + Phosphate + H+ in the cytosol. Phosphoribosylglycinamide Synthetase (EC 6.3.4.13), encoded by lmn:LM5578_1964.
- ADPribose + H2O -> AMP + 2 H+ + ribose-5-phosphate in the cytosol. Adp-Ribose Pyrophosphatase (EC 3.6.1.-, 3.6.1.13, 3.6.1.21), encoded by masy:DPH57_01655 or lmo:lmo1965.
- Allantoate + H2O + 2 H+ <-> Ureidoglycine + CO2 + NH3 in the cytosol. Allantoate deiminase (EC 3.5.3.9), encoded by lmo:lmo0537.
- XTP + H2O -> PPi + 2 H+ + XMP in the cytosol. XTP pyrophosphohydrolase (EC 3.6.1.-, 3.6.1.19, 3.6.1.66), encoded by ntr:B0W44_04475 or lmn:LM5578_1312 or gct:GC56T3_0826.
- H2O + GTP -> PPi + 2 H+ + GMP in the cytosol. GTP diphosphohydrolase (diphosphate-forming) (EC 3.6.1.19, 3.6.1.8), encoded by ntr:B0W44_04475 or lmn:LM5578_1312 or gct:GC56T3_0826.
- ATP + IDP <-> ADP + ITP in the cytosol. ATP:IDP phosphotransferase (EC 2.7.4.6), encoded by lmo:lmo1929.
- H2O + ITP -> PPi + 2 H+ + IMP in the cytosol. Inosine 5'-triphosphate pyrophosphohydrolase (EC 3.6.1.-, 3.6.1.19, 3.6.1.8), encoded by ntr:B0W44_04475 or lmn:LM5578_1312 or gct:GC56T3_0826.
- ->. ATP:ADP phosphatransferase, encoded by lmo:lmo1929. Closed in the default model.
- ATP + GDP <-> ADP + GTP in the cytosol. Gdp Phosphotransferase (EC 2.7.4.6), encoded by lmo:lmo1929.
- dIDP + ATP <-> dITP + ADP in the cytosol. Atp:Didp Phosphotransferase (EC 2.7.4.6), encoded by lmo:lmo1929.
- dITP + H2O -> dIMP + PPi + 2 H+ in the cytosol. 2'-Deoxyinosine-5'-triphosphate pyrophosphohydrolase (EC 3.6.1.-, 3.6.1.19), encoded by ntr:B0W44_04475 or lmn:LM5578_1312 or gct:GC56T3_0826.
- ApppA + H2O -> ADP + AMP + H+ in the cytosol. Bis(5'-Adenosyl)-Triphosphatase (EC 3.6.1.29), encoded by kdi:Krodi_0287.
- ATP + AMP + H+ <-> 2 ADP in the cytosol. Adenylokinase (EC 2.7.4.3), encoded by lmo:lmo2611.
- Guanine + deoxyribose-1-phosphate -> Phosphate + Deoxyguanosine in the cytosol. Deoxyguanosine:orthophosphate ribosyltransferase (EC 2.4.2.1, 2.4.2.4), encoded by lmo:lmo1953 or lmo:lmo1856.
- ATP + APS -> Sulfate + H+ + AppppA in the cytosol. APS:ATP adenylyltransferase (EC 2.7.7.53), encoded by mmal:CKJ54_13250.
- AppppA + H2O <-> 2 ADP in the cytosol. Bis(5'-Nucleosyl)-Tetraphosphatase (Symmetrical) (EC 3.6.1.41), encoded by asw:CVS48_18750.
- ATP + ADP -> Phosphate + H+ + AppppA in the cytosol. ADP:ATP adenylyltransferase (EC 2.7.7.53), encoded by mmal:CKJ54_13250.
- ATP + L-Aspartate + 5'-Phosphoribosyl-4-carboxy-5-aminoimidazole -> ADP + Phosphate + 2 H+ + SAICAR in the cytosol. Phosphoribosylaminoimidazole-Succinocarboxamide Synthetase (EC 6.3.2.6), encoded by lmn:LM5578_1972.
- ADP + 2 H+ + Carbamoylphosphate -> ATP + CO2 + NH3 in the cytosol. ATP:carbamate phosphotransferase (EC 2.7.2.2), encoded by lmo:lmo0039.

Genes: hco:LOKO_01542, taci:TDSAC_1210, tnr:Thena_1233, ldl:LBU_1779, pbut:DTO10_09525, lmr:LMR479A_0138, bih:BIP78_1623, pdh:B9T62_01610, prq:CYG50_02685, fer:FNB15_04195, pmob:HG718_01310, dvn:HQ394_03370, nio:NITINOP_1277, rpe:RPE_1761, bsk:BCA52141_I1379, cmq:B840_02390, saf:SULAZ_1426, gps:C427_1952, aaxa:NCTC10138_00241, mmet:MCMEM_1083, lmn:LM5578_2055, aft:BBF96_01750, crn:CAR_c19150, asw:CVS48_18750, lmo:lmo0055, cap:CLDAP_05270, mmic:RN08_1798, ter:Tery_3412, mlg:CWB41_11695, bof:FQV39_14950, puv:PUV_17270, arp:NIES39_E02730, aba:Acid345_2395, lfs:HFV01_24045, teh:GKE56_07695, apm:HIMB5_00008340, ccoh:SAMEA4530647_0482, halg:HUG10_17610, mmil:sm9_0626, fsy:FsymDg_3445, nic:DSQ20_08145, kgy:EHF36_08190, lmo:lmo0967, lmo:lmo1523, lmn:LM5578_0881, lmo:lmo1774, bmd:BMD_2402, lmn:LM5578_2086, esg:EsVE80_15250, lmo:lmo0219, syf:Synpcc7942_2454, lmo:lmo1524, lmo:lmo1570, lmo:lmo1775, lmn:LM5578_1968, masy:DPH57_01655, lmo:lmo1965, lmo:lmo0537, lmn:LM5578_1179, lpp:lpp2859, ntr:B0W44_04475, lmn:LM5578_1312, gct:GC56T3_0826, lmo:lmo1929, kdi:Krodi_0287, lmo:lmo2657, lmn:LM5578_1964, lmo:lmo2611, halp:DOS48_04445, lmo:lmo2758, lmo:lmo0132, mif:Metin_1180, lmo:lmo1766, tav:G4V39_10830, lmo:lmo1953, lmo:lmo1856, lmn:LM5578_1973, mmal:CKJ54_13250, lmn:LM5578_1972, lmn:LM5578_1967, clt:CM240_2724, ruk:A4V00_16220, lmo:lmo2155, naa:Nps_03390, lmo:lmo2154, lmn:LM5578_1942, lmn:LM5578_2029, lmo:lmo1765, lmo:lmo0039

Subsystem: Purine metabolism